Alternate Carbon Metabolism in Lactobacillus sakei FAM18311
Subsystem of EMBL GEMs Lactobacillus sakei FAM18311, a genome-scale metabolic model of Lactobacillus sakei FAM18311. It holds 68 reactions and 46 genes.
The model file names no subsystems; reactions are grouped by the subsystem or pathway that their identifiers have in BiGG, VMH, KEGG or MetaCyc, so a group may be only a fragment of its pathway.

1. Arbutin 6-phosphate glucohydrolase (AB6PGH), EC 3.2.1.86
   Arbutin 6-phosphate + H2O -> D-Glucose 6-phosphate + Hydroquinone  (cytosol)
   Genes: WP_076632227.1

2. Phosphoglucomutase (PGMT), EC 5.4.2.5
   D-Glucose 1-phosphate <-> D-Glucose 6-phosphate  (cytosol)
   Genes: WP_016265014.1 or WP_016265419.1

3. Alpha,alpha-trehalose-phosphate synthase (UDP-forming) (TRE6PS), EC 2.4.1.15
   D-Glucose 6-phosphate + UDPglucose -> H+ + Alpha,alpha'-Trehalose 6-phosphate + UDP  (cytosol)

4. Trehalose-6-phosphate hydrolase (TRE6PH), EC 3.2.1.93
   H2O + Alpha,alpha'-Trehalose 6-phosphate -> D-Glucose 6-phosphate + D-Glucose  (cytosol)
   Genes: WP_011374897.1

5. N-Acetylneuraminate lyase (ACNML), EC 4.1.3.3
   N-Acetylneuraminate -> N-Acetyl-D-mannosamine + Pyruvate  (cytosol)
   Genes: WP_011375332.1

6. N-acetyl-D-mannosamine kinase (AMANK), EC 2.7.1.60
   N-Acetyl-D-mannosamine + ATP -> N-Acetyl-D-mannosamine 6-phosphate + ADP + H+  (cytosol)
   Genes: WP_016264738.1

7. N-acetylmannosamine 6-phosphate epimerase (AMANAPEr), EC 5.1.3.9
   N-Acetyl-D-mannosamine 6-phosphate <-> N-Acetyl-D-glucosamine 6-phosphate  (cytosol)
   Genes: WP_011375333.1

8. N-acetylglucosamine-6-phosphate deacetylase (AGDC), EC 3.5.1.25
   N-Acetyl-D-glucosamine 6-phosphate + H2O -> Acetate + D-Glucosamine 6-phosphate  (cytosol)
   Genes: WP_011375281.1

9. Glucosamine-6-phosphate deaminase (G6PDA), EC 3.5.99.6
   D-Glucosamine 6-phosphate + H2O -> D-Fructose 6-phosphate + Ammonium  (cytosol)
   Genes: WP_011374126.1

10. D-fructose 6-phosphate phosphatase (F6PP)
   D-Fructose 6-phosphate + H2O -> D-Fructose + Phosphate  (cytosol)
   Genes: WP_056947023.1

11. Hexokinase (D-fructose:ATP) (HEX7), EC 2.7.1.4
   ATP + D-Fructose -> ADP + D-Fructose 6-phosphate + H+  (cytosol)
   Genes: WP_056947549.1 or WP_082267699.1

12. Mannose-6-phosphate isomerase (MAN6PI), EC 5.3.1.8
   D-Mannose 6-phosphate <-> D-Fructose 6-phosphate  (cytosol)
   Genes: WP_089535082.1

13. Alcohol dehydrogenase (glycerol) (ALCD19), EC 1.1.1.72
   D-Glyceraldehyde + H+ + NADH <-> Glycerol + NAD+  (cytosol)
   Genes: WP_056947695.1

14. Glycerol kinase (GLYK), EC 2.7.1.30
   ATP + Glycerol -> ADP + Glycerol 3-phosphate + H+  (cytosol)
   Genes: WP_035146559.1

15. Glycerol-3-phosphate dehydrogenase (NADP) (G3PD2), EC 1.1.1.94
   Glycerol 3-phosphate + NADP+ <-> Dihydroxyacetone phosphate + H+ + NADPH  (cytosol)
   Genes: WP_076632193.1

16. Tagatose-bisphosphate aldolase (TGBPA), EC 4.1.2.40
   D-Tagatose 1,6-biphosphate <-> Dihydroxyacetone phosphate + Glyceraldehyde 3-phosphate  (cytosol)

17. Glycerol-3-phosphatase (G3PT), EC 3.1.3.21
   Glycerol 3-phosphate + H2O -> Glycerol + Phosphate  (cytosol)
   Genes: WP_056947023.1

18. Alcohol dehydrogenase (butanol) (ALCD4), EC 1.1.1, 1.1.1.-
   NAD+ + Butanol <-> Butanal + H+ + NADH  (cytosol)
   Genes: WP_056947695.1

19. Altronate hydrolase (ALTRH), EC 4.2.1.7
   D-Altronate -> 2-Dehydro-3-deoxy-D-gluconate + H2O  (cytosol)

20. 2-dehydro-3-deoxygluconokinase (DDGLK), EC 2.7.1.45
   2-Dehydro-3-deoxy-D-gluconate + ATP -> 2-Dehydro-3-deoxy-D-gluconate 6-phosphate + ADP + H+  (cytosol)
   Genes: WP_076631977.1

21. L-fucose isomerase (ARABDI), EC 5.3.1.3
   D Arabinose <-> D-Ribulose  (cytosol)
   Genes: WP_076631954.1

22. L-arabinose isomerase (ARAI), EC 5.3.1.4
   L-Arabinose <-> L-Ribulose  (cytosol)
   Genes: WP_076631924.1

23. L-ribulokinase (L-ribulose) (RBK_L1), EC 2.7.1.16
   ATP + L-Ribulose -> ADP + H+ + L-Ribulose 5-phosphate  (cytosol)
   Genes: WP_089535183.1

24. L-ribulose-phosphate 4-epimerase (RBP4E), EC 5.1.3.4
   L-Ribulose 5-phosphate <-> D-Xylulose 5-phosphate  (cytosol)
   Genes: WP_076631923.1

25. Arginine deiminase (ARGDr), EC 3.5.3.6
   L-Arginine + H2O -> L-Citrulline + Ammonium  (cytosol)
   Genes: WP_056947797.1

26. 6-phospho-beta-glucosidase (BGLA1)
   H2O + 6pgg c -> D-Glucose 6-phosphate + D-Glucose  (cytosol)
   Genes: WP_076632227.1

27. Cytidine hydrolase (CYTDH), EC 3.2.2.8
   Cytidine + H2O -> Cytosine + D-Ribose  (cytosol)
   Genes: WP_076632354.1

28. Ribokinase (RBK), EC 2.7.1.15
   ATP + D-Ribose -> ADP + H+ + Alpha-D-Ribose 5-phosphate  (cytosol)
   Genes: WP_016264472.1 or WP_076632352.1

29. Phosphopentomutase (PPM), EC 5.4.2, 5.4.2.2, 5.4.2.7
   Alpha-D-Ribose 1-phosphate <-> Alpha-D-Ribose 5-phosphate  (cytosol)
   Genes: WP_011374502.1

30. Ribose 5-phosphate phosphatase (R5PP)
   H2O + Alpha-D-Ribose 5-phosphate -> Phosphate + D-Ribose  (cytosol)
   Genes: WP_056947023.1

31. Deoxyribokinase (DRBK), EC 2.7.1.15
   ATP + Deoxyribose -> 2-Deoxy-D-ribose 5-phosphate + ADP + H+  (cytosol)
   Genes: WP_016264472.1

32. Deoxyribose-phosphate aldolase (DRPA), EC 4.1.2.4
   2-Deoxy-D-ribose 5-phosphate -> Acetaldehyde + Glyceraldehyde 3-phosphate  (cytosol)
   Genes: WP_011374501.1

33. Phosphopentomutase 2 (deoxyribose) (PPM2), EC 5.4.2.7
   2-Deoxy-D-ribose 1-phosphate <-> 2-Deoxy-D-ribose 5-phosphate  (cytosol)
   Genes: WP_011374502.1

34. Beta-fructofuranosidase (FFSD), EC 3.2.1.26
   H2O + Sucrose 6-phosphate -> D-Fructose + D-Glucose 6-phosphate  (cytosol)
   Genes: WP_056946916.1

35. Fructose-1-phosphate kinase (FRUK), EC 2.7.1.56
   ATP + D-Fructose 1-phosphate -> ADP + D-Fructose 1,6-bisphosphate + H+  (cytosol)
   Genes: WP_076632412.1

36. A-galactosidase (melibiose) (GALS3), EC 3.2.1.22
   H2O + Melibiose -> D-Galactose + D-Glucose  (cytosol)
   Genes: WP_076632300.1

37. Galactokinase (GALKr), EC 2.7.1.6
   ATP + D-Galactose <-> ADP + Alpha-D-Galactose 1-phosphate + H+  (cytosol)
   Genes: WP_089535067.1

38. UDPglucose--hexose-1-phosphate uridylyltransferase (UGLT), EC 2.7.7.12
   Alpha-D-Galactose 1-phosphate + UDPglucose <-> D-Glucose 1-phosphate + UDPgalactose  (cytosol)

39. UDPglucose 4-epimerase (UDPG4E), EC 5.1.3.2
   UDPglucose <-> UDPgalactose  (cytosol)
   Genes: WP_056948368.1 or WP_056948828.1

40. Galactitol-1-phosphate dehydrogenase (GLTPD), EC 1.1.1.251, 1.1.1.
   Galactitol 1-phosphate + NAD+ <-> H+ + NADH + D-Tagatose 6-phosphate  (cytosol)

41. Phosphofructokinase (PFK_2), EC 2.7.1.56
   ATP + D-Tagatose 6-phosphate -> ADP + H+ + D-Tagatose 1,6-biphosphate  (cytosol)
   Genes: WP_011374735.1

42. Gluconokinase (GNK), EC 2.7.1.12
   ATP + D-Gluconate -> 6-Phospho-D-gluconate + ADP + H+  (cytosol)
   Genes: WP_025016194.1

43. Glucuronate isomerase (D-glucuronate) (GUI1), EC 5.3.1.12
   D-Glucuronate <-> D-Fructuronate  (cytosol)
   Genes: WP_076632328.1

44. Glucuronate isomerase (D-galacturonate) (GUI2), EC 5.3.1.12
   D-Galacturonate <-> D-Tagaturonate  (cytosol)
   Genes: WP_076632328.1

45. Tagaturonate reductase (TAGURr), EC 1.1.1.58
   D-Altronate + NAD+ <-> H+ + NADH + D-Tagaturonate  (cytosol)

46. 3-hydroxyadipyl-CoA dehydrogenase (NAD+) (HADPCOADH3), EC 1.1.1.35
   (3S)-3-Hydroxyadipyl-CoA + NAD+ <-> H+ + NADH + 3-Oxoadipyl-CoA  (cytosol)

47. Ketoinositol reductase (INOSR)
   Myo-Inositol + NADP+ <-> H+ + NADPH + 2-Inosose  (cytosol)
   Genes: WP_089535154.1

48. B-galactosidase (LACZ), EC 3.2.1.23
   H2O + Lactose -> D-Galactose + D-Glucose  (cytosol)
   Genes: WP_076632133.1

49. Lactaldehyde dehydrogenase (LCADi), EC 1.2.1.22
   H2O + L-Lactaldehyde + NAD+ -> 2 H+ + L-Lactate + NADH  (cytosol)

50. Lacaldehyde reductase (S-propane-1,2-diol forming) (LCARS), EC 1.1.1.77
   H+ + L-Lactaldehyde + NADH <-> (S)-Propane-1,2-diol + NAD+  (cytosol)

51. Maltodextrin glucosidase (maltoheptaose) (MLTG5), EC 3.2.1.20
   H2O + Maltoheptaose -> D-Glucose + Maltohexaose  (cytosol)
   Genes: WP_035146394.1

52. Maltodextrin glucosidase (maltohexaose) (MLTG4), EC 3.2.1.20
   H2O + Maltohexaose -> D-Glucose + Maltopentaose  (cytosol)
   Genes: WP_035146394.1

53. Maltodextrin glucosidase (maltopentaose) (MLTG3), EC 3.2.1.74
   H2O + Maltopentaose -> D-Glucose + Maltotetraose  (cytosol)
   Genes: WP_035146394.1

54. Maltodextrin glucosidase (maltotetraose) (MLTG2)
   H2O + Maltotetraose -> D-Glucose + Maltotriose  (cytosol)
   Genes: WP_035146394.1

55. Maltodextrin glucosidase (maltotriose) (MLTG1), EC 3.2.1.20
   H2O + Maltotriose -> D-Glucose + Maltose  (cytosol)
   Genes: WP_035146394.1

56. Methylmalonyl-CoA mutase (MMM)
   Succinyl-CoA -> (S)-Methylmalonyl-CoA  (cytosol)

57. 2-Oxobutanoate formate lyase (OBTFL), EC 2.3.1.54
   2-Oxobutanoate + CoA -> Formate + Propanoyl-CoA  (cytosol)
   Genes: WP_016265128.1 or (WP_016265128.1 and WP_089535074.1)

58. Pyruvate synthase (POR3b)
   2-Oxobutanoate + CoA + Ferredoxin (oxidized form 4:2) <-> CO2 + H+ + Propanoyl-CoA + Ferredoxin (reduced form 4:2)  (cytosol)

59. Phosphate acetyltransferase (PTA2), EC 2.3.1.8
   Phosphate + Propanoyl-CoA -> CoA + Propanoyl phosphate  (cytosol)
   Genes: WP_056947193.1

60. Propionate kinase (PPAKr), EC 2.7.2.15
   ADP + Propanoyl phosphate <-> ATP + Propionate (n-C3:0)  (cytosol)
   Genes: WP_011374993.1 or WP_056947516.1

61. Acetate-CoA ligase (ADP-forming) (ACCOAL), EC 6.2.1.13
   ATP + CoA + Propionate (n-C3:0) -> ADP + Phosphate + Propanoyl-CoA  (cytosol)

62. Phosphoglycolate phosphatase (PGLYCP), EC 3.1.3.18
   2-Phosphoglycolate + H2O -> Glycolate + Phosphate  (cytosol)
   Genes: WP_011373739.1

63. Phytase (periplasm) (PHYTSpp)
   6 H2O + Myo-Inositol hexakisphosphate -> Myo-Inositol + 6 Phosphate  (periplasm)

64. Phosphomannomutase (PMANM), EC 5.4.2.8
   D-Mannose 1-phosphate <-> D-Mannose 6-phosphate  (cytosol)
   Genes: WP_076632192.1

65. Mannose 6-phosphate phosphatase (MN6PP)
   H2O + D-Mannose 6-phosphate -> D-Mannose + Phosphate  (cytosol)
   Genes: WP_056947023.1

66. Hexokinase (D-mannose:ATP) (HEX4), EC 2.7.1.7
   ATP + D-Mannose -> ADP + H+ + D-Mannose 6-phosphate  (cytosol)

67. Sucrose hydrolyzing enzyme (SUCR), EC 3.2.1.48
   H2O + Sucrose -> D-Fructose + D-Glucose  (cytosol)
   Genes: WP_035146394.1 or WP_056946916.1

68. Uridine hydrolase (URIH), EC 3.2.2.3
   H2O + Uridine -> D-Ribose + Uracil  (cytosol)
   Genes: WP_076632354.1

Genes: WP_076632227.1, WP_011375332.1, WP_011375281.1, WP_056947695.1, WP_011375333.1, WP_016264738.1, WP_076631954.1, WP_076631924.1, WP_056947797.1, WP_076632354.1, WP_076631977.1, WP_016264472.1, WP_011374501.1, WP_056947023.1, WP_056946916.1, WP_076632412.1, WP_076632193.1, WP_011374126.1, WP_089535067.1, WP_076632300.1, WP_035146559.1, WP_025016194.1, WP_076632328.1, WP_056947549.1, WP_082267699.1, WP_089535154.1, WP_076632133.1, WP_089535082.1, WP_035146394.1, WP_016265128.1, WP_089535074.1, WP_011374735.1, WP_011373739.1, WP_016265014.1, WP_016265419.1, WP_076632192.1, WP_011374993.1, WP_056947516.1, WP_011374502.1, WP_056947193.1, WP_076632352.1, WP_089535183.1, WP_076631923.1, WP_011374897.1, WP_056948368.1, WP_056948828.1